Biosynthesis of amino acids - Bacillus thuringiensis BMB171
KEGG pathway btb01230
Organism: Bacillus thuringiensis BMB171 (Prokaryotes > Bacteria > Bacilli > Bacillus)
Genes are placed on KEGG's reference pathway by orthology. The organism may not use every step.
Class: Pathway map

This map presents a modular architecture of the biosynthesis pathways of twenty amino acids, which may be viewed as consisting of the core part and its extensions. The core part is the KEGG module for conversion of three-carbon compounds from glyceraldehyde-3P to pyruvate, together with the pathways around serine and glycine. This KEGG module is the most conserved one in the KEGG MODULE database and is found in almost all the completely sequenced genomes. The extensions are the pathways containing the reaction modules RM001, RM033, RM032, and RM002 for biosynthesis of branched-chain amino acids (left) and basic amino acids (bottom), and the pathways for biosynthesis of histidine and aromatic amino acids (top right). It is interesting to note that the so-called essential amino acids that cannot be synthesized in human and other organisms generally appear in these extensions. Furthermore, the bottom extension of basic amino acids appears to be most divergent containing multiple pathways for lysine biosynthesis and multiple gene sets for arginine biosynthesis.

Valine/isoleucine biosynthesis, pyruvate => valine / 2-oxobutanoate => isoleucine (module M00019, complete in this genome):
(1) Pyruvate => (S)-2-Acetolactate. (S)-2-Acetolactate + CO2 <=> 2 Pyruvate (R00226, EC 2.2.1.6). Catalysed by acetolactate synthase I/II/III large subunit: alsS (BMB171_C0761), ilvB (BMB171_C1235), ilvB2 (BMB171_C1643), BMB171_P0164; acetolactate synthase I/III small subunit: ilvH (BMB171_C1236), BMB171_C1644.
(2) (S)-2-Acetolactate <=> 3-Hydroxy-3-methyl-2-oxobutanoic acid (R05071, EC 1.1.1.86). Catalysed by ketol-acid reductoisomerase: ilvC1 (BMB171_C1237), ilvC2 (BMB171_C1645).
(3) 3-Hydroxy-3-methyl-2-oxobutanoic acid => (R)-2,3-Dihydroxy-3-methylbutanoate. (R)-2,3-Dihydroxy-3-methylbutanoate + NADP+ <=> 3-Hydroxy-3-methyl-2-oxobutanoic acid + NADPH + H+ (R04440, EC 1.1.1.86). Catalysed by ketol-acid reductoisomerase: ilvC1, ilvC2.
* Alternative to steps 2-3: (S)-2-Acetolactate => (R)-2,3-Dihydroxy-3-methylbutanoate. (R)-2,3-Dihydroxy-3-methylbutanoate + NADP+ <=> (S)-2-Acetolactate + NADPH + H+ (R04439, EC 1.1.1.86). Catalysed by ketol-acid reductoisomerase: ilvC1, ilvC2.
(4) (R)-2,3-Dihydroxy-3-methylbutanoate => 3-Methyl-2-oxobutanoic acid. (R)-2,3-Dihydroxy-3-methylbutanoate <=> 3-Methyl-2-oxobutanoic acid + H2O (R04441, EC 4.2.1.9). Catalysed by dihydroxy-acid dehydratase: ilvD (BMB171_C1646).
(5) 3-Methyl-2-oxobutanoic acid <=> L-Valine. L-Valine + 2-Oxoglutarate <=> 3-Methyl-2-oxobutanoic acid + L-Glutamate (R01214, EC 2.6.1.42). Catalysed by branched-chain amino acid aminotransferase: ilvE1 (BMB171_C1234), ilvE2 (BMB171_C1642).
(6) New starting compound: 2-Oxobutanoate => (S)-2-Aceto-2-hydroxybutanoate. Pyruvate + 2-Oxobutanoate <=> (S)-2-Aceto-2-hydroxybutanoate + CO2 (R08648, EC 2.2.1.6). Catalysed by acetolactate synthase I/II/III large subunit: alsS, ilvB, ilvB2, BMB171_P0164; acetolactate synthase I/III small subunit: ilvH, BMB171_C1644.
(7) (S)-2-Aceto-2-hydroxybutanoate <=> (R)-3-Hydroxy-3-methyl-2-oxopentanoate (R05069, EC 1.1.1.86). Catalysed by ketol-acid reductoisomerase: ilvC1, ilvC2.
(8) (R)-3-Hydroxy-3-methyl-2-oxopentanoate => (R)-2,3-Dihydroxy-3-methylpentanoate. (R)-2,3-Dihydroxy-3-methylpentanoate + NADP+ <=> (R)-3-Hydroxy-3-methyl-2-oxopentanoate + NADPH + H+ (R05068, EC 1.1.1.86). Catalysed by ketol-acid reductoisomerase: ilvC1, ilvC2.
(9) (R)-2,3-Dihydroxy-3-methylpentanoate => (S)-3-Methyl-2-oxopentanoic acid. (R)-2,3-Dihydroxy-3-methylpentanoate <=> (S)-3-Methyl-2-oxopentanoic acid + H2O (R05070, EC 4.2.1.9). Catalysed by dihydroxy-acid dehydratase: ilvD.
(10) (S)-3-Methyl-2-oxopentanoic acid <=> L-Isoleucine. L-Isoleucine + 2-Oxoglutarate <=> (S)-3-Methyl-2-oxopentanoic acid + L-Glutamate (R02199, EC 2.6.1.42). Catalysed by branched-chain amino acid aminotransferase: ilvE1, ilvE2.

Methionine biosynthesis, aspartate => homoserine => methionine (module M00017, complete in this genome):
(1) L-Aspartate => 4-Phospho-L-aspartate. ATP + L-Aspartate <=> ADP + 4-Phospho-L-aspartate (R00480, EC 2.7.2.4). Catalysed by aspartate kinase: dapG1 (BMB171_C1615), dapG2 (BMB171_C3466).
(2) 4-Phospho-L-aspartate => L-Aspartate 4-semialdehyde. L-Aspartate 4-semialdehyde + Orthophosphate + NADP+ <=> 4-Phospho-L-aspartate + NADPH + H+ (R02291, EC 1.2.1.11). Catalysed by aspartate-semialdehyde dehydrogenase: asd (BMB171_C2125), asd2 (BMB171_C3467).
(3) L-Aspartate 4-semialdehyde => L-Homoserine. L-Homoserine + NAD+ <=> L-Aspartate 4-semialdehyde + NADH + H+ (R01773, EC 1.1.1.3). Catalysed by homoserine dehydrogenase: hom1 (BMB171_C1752), BMB171_C2310, hom2 (BMB171_C4998). Alternatively: L-Homoserine + NADP+ <=> L-Aspartate 4-semialdehyde + NADPH + H+ (R01775, EC 1.1.1.3). Catalysed by homoserine dehydrogenase: hom1, BMB171_C2310, hom2.
(4) L-Homoserine => O-Succinyl-L-homoserine. Succinyl-CoA + L-Homoserine <=> CoA + O-Succinyl-L-homoserine (R01777, EC 2.3.1.46). Catalysed by homoserine O-acetyltransferase/O-succinyltransferase: BMB171_C4371; homoserine O-succinyltransferase/O-acetyltransferase: metA (BMB171_C4999).
(5) O-Succinyl-L-homoserine => L-Cystathionine. O-Succinyl-L-homoserine + L-Cysteine <=> L-Cystathionine + Succinate (R03260, EC 2.5.1.48). Catalysed by cystathionine gamma-synthase: metI (BMB171_C3924).
(6) From the product of step 3: L-Homoserine => O-Phospho-L-homoserine. ATP + L-Homoserine <=> ADP + O-Phospho-L-homoserine (R01771, EC 2.7.1.39). Catalysed by homoserine kinase: thrB (BMB171_C1754).
(7) O-Phospho-L-homoserine => L-Cystathionine. Reaction R13363. No gene is listed for this step.
(8) L-Cystathionine => L-Homocysteine. L-Cystathionine + H2O <=> L-Homocysteine + Ammonia + Pyruvate (R01286, EC 4.4.1.13). Catalysed by cysteine-S-conjugate beta-lyase: BMB171_C3925; cysteine-S-conjugate beta-lyase: BMB171_C4521.
(9) L-Homocysteine => L-Methionine. 5-Methyltetrahydrofolate + L-Homocysteine <=> Tetrahydrofolate + L-Methionine (R00946, EC 2.1.1.13). Catalysed by 5-methyltetrahydrofolate--homocysteine methyltransferase: metH (BMB171_C3922); methionine synthase / methylenetetrahydrofolate reductase (NADH): BMB171_C3923. Alternatively: 5-Methyltetrahydropteroyltri-L-glutamate + L-Homocysteine <=> Tetrahydropteroyltri-L-glutamate + L-Methionine (R04405, EC 2.1.1.14). Catalysed by 5-methyltetrahydropteroyltriglutamate--homocysteine methyltransferase: metE (BMB171_C3667).

Lysine biosynthesis, acetyl-DAP pathway, aspartate => lysine (module M00525, complete in this genome):
(1) L-Aspartate => 4-Phospho-L-aspartate. Reaction R00480 (dapG1, dapG2), as in step 1 of module M00017.
(2) 4-Phospho-L-aspartate => L-Aspartate 4-semialdehyde. Reaction R02291 (asd, asd2), as in step 2 of module M00017.
(3) L-Aspartate 4-semialdehyde => (2S,4S)-4-Hydroxy-2,3,4,5-tetrahydrodipicolinate. L-Aspartate 4-semialdehyde + Pyruvate <=> (2S,4S)-4-Hydroxy-2,3,4,5-tetrahydrodipicolinate + H2O (R10147, EC 4.3.3.7). Catalysed by 4-hydroxy-tetrahydrodipicolinate synthase: dapA1 (BMB171_C2535), dapA2 (BMB171_C3465).
(4) (2S,4S)-4-Hydroxy-2,3,4,5-tetrahydrodipicolinate => 2,3,4,5-Tetrahydrodipicolinate. 2,3,4,5-Tetrahydrodipicolinate + NAD+ + H2O <=> (2S,4S)-4-Hydroxy-2,3,4,5-tetrahydrodipicolinate + NADH + H+ (R04198, EC 1.17.1.8). Catalysed by 4-hydroxy-tetrahydrodipicolinate reductase: dapB (BMB171_C1365). Alternatively: 2,3,4,5-Tetrahydrodipicolinate + NADP+ + H2O <=> (2S,4S)-4-Hydroxy-2,3,4,5-tetrahydrodipicolinate + NADPH + H+ (R04199, EC 1.17.1.8). Catalysed by 4-hydroxy-tetrahydrodipicolinate reductase: dapB.
(5) 2,3,4,5-Tetrahydrodipicolinate => N-Acetyl-L-2-amino-6-oxopimelate. 2,3,4,5-Tetrahydrodipicolinate + Acetyl-CoA + H2O <=> N-Acetyl-L-2-amino-6-oxopimelate + CoA (R04364, EC 2.3.1.89). Catalysed by tetrahydrodipicolinate N-acetyltransferase: BMB171_C3644.
(6) N-Acetyl-L-2-amino-6-oxopimelate => N6-Acetyl-LL-2,6-diaminoheptanedioate. Reaction R04467. No gene is listed for this step.
(7) N6-Acetyl-LL-2,6-diaminoheptanedioate => LL-2,6-Diaminoheptanedioate. N6-Acetyl-LL-2,6-diaminoheptanedioate + H2O <=> Acetate + LL-2,6-Diaminoheptanedioate (R02733, EC 3.5.1.47). Catalysed by N-acetyldiaminopimelate deacetylase: BMB171_C3643.
(8) LL-2,6-Diaminoheptanedioate <=> meso-2,6-Diaminoheptanedioate (R02735, EC 5.1.1.7). Catalysed by diaminopimelate epimerase: dapF (BMB171_C4551).
(9) meso-2,6-Diaminoheptanedioate => L-Lysine. meso-2,6-Diaminoheptanedioate <=> L-Lysine + CO2 (R00451, EC 4.1.1.20). Catalysed by diaminopimelate decarboxylase: lysA (BMB171_C1256).

Shikimate pathway, phosphoenolpyruvate + erythrose-4P => chorismate (module M00022, complete in this genome):
(1) Phosphoenolpyruvate + D-Erythrose 4-phosphate => 2-Dehydro-3-deoxy-D-arabino-heptonate 7-phosphate. Phosphoenolpyruvate + D-Erythrose 4-phosphate + H2O <=> 2-Dehydro-3-deoxy-D-arabino-heptonate 7-phosphate + Orthophosphate (R01826, EC 2.5.1.54). Catalysed by 3-deoxy-7-phosphoheptulonate synthase / chorismate mutase: BMB171_C2649, BMB171_C4315.
(2) 2-Dehydro-3-deoxy-D-arabino-heptonate 7-phosphate => 3-Dehydroquinate. 2-Dehydro-3-deoxy-D-arabino-heptonate 7-phosphate <=> 3-Dehydroquinate + Orthophosphate (R03083, EC 4.2.3.4). Catalysed by 3-dehydroquinate synthase: aroB (BMB171_C1350).
(3) 3-Dehydroquinate => 3-Dehydroshikimate. 3-Dehydroquinate <=> 3-Dehydroshikimate + H2O (R03084, EC 4.2.1.10). Catalysed by 3-dehydroquinate dehydratase II: aroQ (BMB171_C3857).
(4) 3-Dehydroshikimate => Shikimate. Shikimate + NADP+ <=> 3-Dehydroshikimate + NADPH + H+ (R02413, EC 1.1.1.25). Catalysed by shikimate dehydrogenase: aroE (BMB171_C3998).
(5) Shikimate => Shikimate 3-phosphate. ATP + Shikimate <=> ADP + Shikimate 3-phosphate (R02412, EC 2.7.1.71). Catalysed by shikimate kinase: aroK (BMB171_C3902).
(6) Shikimate 3-phosphate => 5-O-(1-Carboxyvinyl)-3-phosphoshikimate. Phosphoenolpyruvate + Shikimate 3-phosphate <=> Orthophosphate + 5-O-(1-Carboxyvinyl)-3-phosphoshikimate (R03460, EC 2.5.1.19). Catalysed by 3-phosphoshikimate 1-carboxyvinyltransferase: aroA (BMB171_C2645).
(7) 5-O-(1-Carboxyvinyl)-3-phosphoshikimate => Chorismate. 5-O-(1-Carboxyvinyl)-3-phosphoshikimate <=> Chorismate + Orthophosphate (R01714, EC 4.2.3.5). Catalysed by chorismate synthase: aroC1 (BMB171_C1349), aroC2 (BMB171_C2648).

Glycolysis, core module involving three-carbon compounds (module M00002, complete in this genome):
(1) Glycerone phosphate <=> D-Glyceraldehyde 3-phosphate. D-Glyceraldehyde 3-phosphate <=> Glycerone phosphate (R01015, EC 5.3.1.1). Catalysed by triosephosphate isomerase (TIM): tpiA (BMB171_C4728).
(2) D-Glyceraldehyde 3-phosphate <=> 3-Phospho-D-glyceroyl phosphate. D-Glyceraldehyde 3-phosphate + Orthophosphate + NAD+ <=> 3-Phospho-D-glyceroyl phosphate + NADH + H+ (R01061, EC 1.2.1.12, 1.2.1.59). Catalysed by glyceraldehyde 3-phosphate dehydrogenase (phosphorylating): gap2 (BMB171_C4730); glyceraldehyde-3-phosphate dehydrogenase (NAD(P)+) (phosphorylating): gap1 (BMB171_C4226). Alternatively: D-Glyceraldehyde 3-phosphate + Orthophosphate + NADP+ <=> 3-Phospho-D-glyceroyl phosphate + NADPH + H+ (R01063, EC 1.2.1.59). Catalysed by glyceraldehyde-3-phosphate dehydrogenase (NAD(P)+) (phosphorylating): gap1.
(3) 3-Phospho-D-glyceroyl phosphate <=> 3-Phospho-D-glycerate. ATP + 3-Phospho-D-glycerate <=> ADP + 3-Phospho-D-glyceroyl phosphate (R01512, EC 2.7.2.3). Catalysed by phosphoglycerate kinase: pgk (BMB171_C4729).
(4) 3-Phospho-D-glycerate <=> 2-Phospho-D-glycerate. 2-Phospho-D-glycerate <=> 3-Phospho-D-glycerate (R01518, EC 5.4.2.11, 5.4.2.12). Catalysed by 2,3-bisphosphoglycerate-dependent phosphoglycerate mutase: BMB171_C1558, BMB171_C1846, gpm (BMB171_C2190), BMB171_C3418, BMB171_C4581; 2,3-bisphosphoglycerate-independent phosphoglycerate mutase: gpmI (BMB171_C4727).
(5) 2-Phospho-D-glycerate <=> Phosphoenolpyruvate. 2-Phospho-D-glycerate <=> Phosphoenolpyruvate + H2O (R00658, EC 4.2.1.11). Catalysed by enolase 1/2/3: eno (BMB171_C4725).
(6) Phosphoenolpyruvate => Pyruvate. ATP + Pyruvate <=> ADP + Phosphoenolpyruvate (R00200, EC 2.7.1.40). Catalysed by pyruvate kinase: pykA1 (BMB171_C3009), pyk (BMB171_C4240).

Tryptophan biosynthesis, chorismate => tryptophan (module M00023, complete in this genome):
(1) Chorismate => Anthranilate. Chorismate + Ammonia <=> Anthranilate + Pyruvate + H2O (R00985, EC 4.1.3.27). Catalysed by anthranilate synthase component I: trpE (BMB171_C1092); anthranilate synthase component II: BMB171_C1093. Alternatively: Chorismate + L-Glutamine <=> Anthranilate + Pyruvate + L-Glutamate (R00986, EC 4.1.3.27). Catalysed by anthranilate synthase component I: trpE; anthranilate synthase component II: BMB171_C1093.
(2) Anthranilate => N-(5-Phospho-D-ribosyl)anthranilate. N-(5-Phospho-D-ribosyl)anthranilate + Diphosphate <=> Anthranilate + 5-Phospho-alpha-D-ribose 1-diphosphate (R01073, EC 2.4.2.18). Catalysed by anthranilate phosphoribosyltransferase: trpD (BMB171_C1094).
(3) N-(5-Phospho-D-ribosyl)anthranilate <=> 1-(2-Carboxyphenylamino)-1-deoxy-D-ribulose 5-phosphate (R03509, EC 5.3.1.24). Catalysed by phosphoribosylanthranilate isomerase: trpF (BMB171_C1096).
(4) 1-(2-Carboxyphenylamino)-1-deoxy-D-ribulose 5-phosphate => Indoleglycerol phosphate. 1-(2-Carboxyphenylamino)-1-deoxy-D-ribulose 5-phosphate <=> Indoleglycerol phosphate + CO2 + H2O (R03508, EC 4.1.1.48). Catalysed by indole-3-glycerol phosphate synthase: trpC (BMB171_C1095).
(5) Indoleglycerol phosphate => L-Tryptophan. L-Serine + Indoleglycerol phosphate <=> L-Tryptophan + D-Glyceraldehyde 3-phosphate + H2O (R02722, EC 4.2.1.20). Catalysed by tryptophan synthase alpha chain: trpA (BMB171_C1098); tryptophan synthase beta chain: trpB (BMB171_C1097).

Ornithine biosynthesis, glutamate => ornithine (module M00028, complete in this genome):
(1) L-Glutamate => N-Acetyl-L-glutamate. Acetyl-CoA + L-Glutamate <=> CoA + N-Acetyl-L-glutamate (R00259, EC 2.3.1.1). Catalysed by amino-acid N-acetyltransferase: BMB171_C0729; glutamate N-acetyltransferase / amino-acid N-acetyltransferase: argJ (BMB171_C3794).
(2) N-Acetyl-L-glutamate => N-Acetyl-L-glutamate 5-phosphate. ATP + N-Acetyl-L-glutamate <=> ADP + N-Acetyl-L-glutamate 5-phosphate (R02649, EC 2.7.2.8). Catalysed by acetylglutamate kinase: argB (BMB171_C3793).
(3) N-Acetyl-L-glutamate 5-phosphate => N-Acetyl-L-glutamate 5-semialdehyde. N-Acetyl-L-glutamate 5-semialdehyde + Orthophosphate + NADP+ <=> N-Acetyl-L-glutamate 5-phosphate + NADPH + H+ (R03443, EC 1.2.1.38). Catalysed by N-acetyl-gamma-glutamyl-phosphate reductase: argC (BMB171_C3795).
(4) N-Acetyl-L-glutamate 5-semialdehyde => N-Acetylornithine. N-Acetylornithine + 2-Oxoglutarate <=> N-Acetyl-L-glutamate 5-semialdehyde + L-Glutamate (R02283, EC 2.6.1.11). Catalysed by acetylornithine/N-succinyldiaminopimelate aminotransferase: BMB171_C2703, argD (BMB171_C3792).
(5) N-Acetylornithine => L-Ornithine. N-Acetylornithine + H2O <=> Acetate + L-Ornithine (R00669, EC 3.5.1.16). Catalysed by acetylornithine deacetylase: BMB171_C2026. Alternatively: N-Acetylornithine + L-Glutamate <=> L-Ornithine + N-Acetyl-L-glutamate (R02282, EC 2.3.1.35). Catalysed by glutamate N-acetyltransferase / amino-acid N-acetyltransferase: argJ.

Cysteine biosynthesis, methionine => cysteine (module M00609, complete in this genome):
(1) L-Methionine => S-Adenosyl-L-methionine. Orthophosphate + Diphosphate + S-Adenosyl-L-methionine <=> ATP + L-Methionine + H2O (R00177, EC 2.5.1.6). Catalysed by S-adenosylmethionine synthetase: metK (BMB171_C4402).
(2) S-Adenosyl-L-methionine <=> S-Adenosyl-L-homocysteine (R10404, EC 2.1.1.-). Catalysed by putative AdoMet-dependent methyltransferase: BMB171_C4036.
(3) S-Adenosyl-L-homocysteine => S-Ribosyl-L-homocysteine. S-Adenosyl-L-homocysteine + H2O <=> S-Ribosyl-L-homocysteine + Adenine (R00194, EC 3.2.2.9). Catalysed by adenosylhomocysteine nucleosidase: BMB171_C2263, BMB171_C2573, BMB171_C4035.
(4) S-Ribosyl-L-homocysteine => L-Homocysteine. S-Ribosyl-L-homocysteine <=> (S)-4,5-Dihydroxypentane-2,3-dione + L-Homocysteine (R01291, EC 4.4.1.21). Catalysed by S-ribosylhomocysteine lyase: luxS (BMB171_C4431).
(5) L-Homocysteine => L-Cystathionine. O-Acetyl-L-serine + L-Homocysteine <=> L-Cystathionine + Acetate (R10305, EC 2.5.1.134). Catalysed by cystathionine beta-synthase (O-acetyl-L-serine): cysM (BMB171_C4034).
(6) L-Cystathionine => L-Cysteine. L-Cystathionine + H2O <=> L-Cysteine + Ammonia + 2-Oxobutanoate (R01001, EC 4.4.1.1). Catalysed by cystathionine gamma-lyase / homocysteine desulfhydrase: BMB171_C4033.

Pentose phosphate pathway, non-oxidative phase, fructose-6P => ribose-5P (module M00007, complete in this genome):
(1) D-Fructose 6-phosphate + D-Glyceraldehyde 3-phosphate <=> D-Erythrose 4-phosphate + D-Xylulose 5-phosphate (R01067, EC 2.2.1.1). Catalysed by transketolase: tkt1 (BMB171_C3063), tkt2 (BMB171_C3352).
(2) D-Erythrose 4-phosphate + D-Fructose 6-phosphate <=> Sedoheptulose 7-phosphate + D-Glyceraldehyde 3-phosphate. Sedoheptulose 7-phosphate + D-Glyceraldehyde 3-phosphate <=> D-Erythrose 4-phosphate + D-Fructose 6-phosphate (R08575, EC 2.2.1.2). Catalysed by transaldolase: BMB171_C0584, BMB171_C3061.
(3) Sedoheptulose 7-phosphate + D-Glyceraldehyde 3-phosphate <=> D-Ribose 5-phosphate + D-Xylulose 5-phosphate (R01641, EC 2.2.1.1). Catalysed by transketolase: tkt1, tkt2.
(4) D-Xylulose 5-phosphate <=> D-Ribulose 5-phosphate. D-Ribulose 5-phosphate <=> D-Xylulose 5-phosphate (R01529, EC 5.1.3.1). Catalysed by ribulose-phosphate 3-epimerase: rpe (BMB171_C3525).
(5) D-Ribulose 5-phosphate <=> D-Ribose 5-phosphate. D-Ribose 5-phosphate <=> D-Ribulose 5-phosphate (R01056, EC 5.3.1.6). Catalysed by ribose 5-phosphate isomerase A: rpiA (BMB171_C2500); ribose 5-phosphate isomerase B: BMB171_C4915.

Citrate cycle, first carbon oxidation, oxaloacetate => 2-oxoglutarate (module M00010, complete in this genome):
(1) Oxaloacetate + Acetyl-CoA => Citrate. Citrate + CoA <=> Acetyl-CoA + H2O + Oxaloacetate (R00351, EC 2.3.3.1, 2.3.3.5). Catalysed by citrate synthase: mmgD (BMB171_C2056); 2-methylcitrate synthase: citZ (BMB171_C4237).
(2) Citrate => Isocitrate. Citrate <=> cis-Aconitate + H2O (R01325, EC 4.2.1.3). Catalysed by aconitate hydratase A / 2-methylisocitrate dehydratase: acnA (BMB171_C3290). Then: Isocitrate <=> cis-Aconitate + H2O (R01900, EC 4.2.1.3). Catalysed by aconitate hydratase A / 2-methylisocitrate dehydratase: acnA. Alternatively: Citrate <=> Isocitrate (R01324, EC 4.2.1.3). Catalysed by aconitate hydratase A / 2-methylisocitrate dehydratase: acnA.
(3) Isocitrate => 2-Oxoglutarate. Isocitrate + NADP+ <=> Oxalosuccinate + NADPH + H+ (R01899, EC 1.1.1.42). Catalysed by isocitrate dehydrogenase: citC (BMB171_C4236). Then: Oxalosuccinate <=> 2-Oxoglutarate + CO2 (R00268, EC 1.1.1.42). Catalysed by isocitrate dehydrogenase: citC. Alternatively: Isocitrate + NADP+ <=> 2-Oxoglutarate + CO2 + NADPH + H+ (R00267, EC 1.1.1.42). Catalysed by isocitrate dehydrogenase: citC.

Proline biosynthesis, glutamate => proline (module M00015, complete in this genome):
(1) L-Glutamate => L-Glutamyl 5-phosphate. ATP + L-Glutamate <=> ADP + L-Glutamyl 5-phosphate (R00239, EC 2.7.2.11). Catalysed by glutamate 5-kinase: proB (BMB171_C2678).
(2) L-Glutamyl 5-phosphate => L-Glutamate 5-semialdehyde. L-Glutamate 5-semialdehyde + Orthophosphate + NADP+ <=> L-Glutamyl 5-phosphate + NADPH + H+ (R03313, EC 1.2.1.41). Catalysed by glutamate-5-semialdehyde dehydrogenase: proA (BMB171_C2677).
(3) L-Glutamate 5-semialdehyde => (S)-1-Pyrroline-5-carboxylate. L-Glutamate 5-semialdehyde <=> (S)-1-Pyrroline-5-carboxylate + H2O (R03314). Non-enzymatic.
(4) (S)-1-Pyrroline-5-carboxylate => L-Proline. L-Proline + NADP+ <=> (S)-1-Pyrroline-5-carboxylate + NADPH + H+ (R01251, EC 1.5.1.2). Catalysed by pyrroline-5-carboxylate reductase: BMB171_C0181, proC1 (BMB171_C2679), proC1 (BMB171_C2821), proC3 (BMB171_C3799).

Arginine biosynthesis, ornithine => arginine (module M00844, complete in this genome):
(1) Carbamoyl phosphate + L-Ornithine => L-Citrulline. Carbamoyl phosphate + L-Ornithine <=> Orthophosphate + L-Citrulline (R01398, EC 2.1.3.3). Catalysed by ornithine carbamoyltransferase: argF_2 (BMB171_C0349), argF_1 (BMB171_C3791).
(2) L-Citrulline + L-Aspartate => N-(L-Arginino)succinate. ATP + L-Citrulline + L-Aspartate <=> AMP + Diphosphate + N-(L-Arginino)succinate (R01954, EC 6.3.4.5). Catalysed by argininosuccinate synthase: argG (BMB171_C4270).
(3) N-(L-Arginino)succinate => L-Arginine + Fumarate. N-(L-Arginino)succinate <=> Fumarate + L-Arginine (R01086, EC 4.3.2.1). Catalysed by argininosuccinate lyase: argH1 (BMB171_C3224), argH2 (BMB171_C4269).

Cysteine biosynthesis, serine => cysteine (module M00021, complete in this genome):
(1) L-Serine => O-Acetyl-L-serine. L-Serine + Acetyl-CoA <=> O-Acetyl-L-serine + CoA (R00586, EC 2.3.1.30). Catalysed by serine O-acetyltransferase: cysE (BMB171_C0085).
(2) O-Acetyl-L-serine + Hydrogen sulfide => L-Cysteine. O-Acetyl-L-serine + Hydrogen sulfide <=> L-Cysteine + Acetate (R00897, EC 2.5.1.47). Catalysed by cysteine synthase: cysK1 (BMB171_C0063), cysK2 (BMB171_C1630).

Lysine biosynthesis, succinyl-DAP pathway, aspartate => lysine (module M00016, partly present):
(1) L-Aspartate => 4-Phospho-L-aspartate. Reaction R00480 (dapG1, dapG2), as in step 1 of module M00017.
(2) 4-Phospho-L-aspartate => L-Aspartate 4-semialdehyde. Reaction R02291 (asd, asd2), as in step 2 of module M00017.
(3) L-Aspartate 4-semialdehyde => (2S,4S)-4-Hydroxy-2,3,4,5-tetrahydrodipicolinate. Reaction R10147 (dapA1, dapA2), as in step 3 of module M00525.
(4) (2S,4S)-4-Hydroxy-2,3,4,5-tetrahydrodipicolinate => 2,3,4,5-Tetrahydrodipicolinate. Reaction R04198 (dapB), as in step 4 of module M00525. Alternatively: Reaction R04199 (dapB), as in step 4 of module M00525.
(5) 2,3,4,5-Tetrahydrodipicolinate => N-Succinyl-2-L-amino-6-oxoheptanedioate. Reaction R04365. No gene is listed for this step.
(6) N-Succinyl-2-L-amino-6-oxoheptanedioate => N-Succinyl-LL-2,6-diaminoheptanedioate. N-Succinyl-LL-2,6-diaminoheptanedioate + 2-Oxoglutarate <=> N-Succinyl-2-L-amino-6-oxoheptanedioate + L-Glutamate (R04475, EC 2.6.1.17). Catalysed by acetylornithine/N-succinyldiaminopimelate aminotransferase: BMB171_C2703, argD.
(7) N-Succinyl-LL-2,6-diaminoheptanedioate => LL-2,6-Diaminoheptanedioate. N-Succinyl-LL-2,6-diaminoheptanedioate + H2O <=> Succinate + LL-2,6-Diaminoheptanedioate (R02734, EC 3.5.1.18). Catalysed by succinyl-diaminopimelate desuccinylase: BMB171_C4343.
(8) LL-2,6-Diaminoheptanedioate => meso-2,6-Diaminoheptanedioate. Reaction R02735 (dapF), as in step 8 of module M00525.
(9) meso-2,6-Diaminoheptanedioate => L-Lysine. Reaction R00451 (lysA), as in step 9 of module M00525.

Histidine biosynthesis, PRPP => histidine (module M00026, partly present):
(1) 5-Phospho-alpha-D-ribose 1-diphosphate => 1-(5-Phospho-D-ribosyl)-ATP. 1-(5-Phospho-D-ribosyl)-ATP + Diphosphate <=> ATP + 5-Phospho-alpha-D-ribose 1-diphosphate (R01071, EC 2.4.2.17). Catalysed by ATP phosphoribosyltransferase: hisG (BMB171_C1243); ATP phosphoribosyltransferase regulatory subunit: hisZ (BMB171_C1242).
(2) 1-(5-Phospho-D-ribosyl)-ATP => Phosphoribosyl-AMP. 1-(5-Phospho-D-ribosyl)-ATP + H2O <=> Phosphoribosyl-AMP + Diphosphate (R04035, EC 3.6.1.31). Catalysed by phosphoribosyl-ATP pyrophosphohydrolase: hisE (BMB171_C1250).
(3) Phosphoribosyl-AMP => 5-(5-Phospho-D-ribosylaminoformimino)-1-(5-phosphoribosyl)-imidazole-4-carboxamide. Phosphoribosyl-AMP + H2O <=> 5-(5-Phospho-D-ribosylaminoformimino)-1-(5-phosphoribosyl)-imidazole-4-carboxamide (R04037, EC 3.5.4.19). Catalysed by phosphoribosyl-AMP cyclohydrolase: hisI (BMB171_C1249).
(4) 5-(5-Phospho-D-ribosylaminoformimino)-1-(5-phosphoribosyl)-imidazole-4-carboxamide <=> N-(5'-Phospho-D-1'-ribulosylformimino)-5-amino-1-(5''-phospho-D-ribosyl)-4-imidazolecarboxamide (R04640, EC 5.3.1.16). Catalysed by phosphoribosylformimino-5-aminoimidazole carboxamide ribotide isomerase: hisA (BMB171_C1247).
(5) N-(5'-Phospho-D-1'-ribulosylformimino)-5-amino-1-(5''-phospho-D-ribosyl)-4-imidazolecarboxamide => D-erythro-1-(Imidazol-4-yl)glycerol 3-phosphate. N-(5'-Phospho-D-1'-ribulosylformimino)-5-amino-1-(5''-phospho-D-ribosyl)-4-imidazolecarboxamide + L-Glutamine <=> D-erythro-1-(Imidazol-4-yl)glycerol 3-phosphate + 1-(5'-Phosphoribosyl)-5-amino-4-imidazolecarboxamide + L-Glutamate (R04558, EC 4.3.2.10). Catalysed by imidazole glycerol-phosphate synthase subunit HisF: hisF (BMB171_C1248).
(6) D-erythro-1-(Imidazol-4-yl)glycerol 3-phosphate => 3-(Imidazol-4-yl)-2-oxopropyl phosphate. D-erythro-1-(Imidazol-4-yl)glycerol 3-phosphate <=> 3-(Imidazol-4-yl)-2-oxopropyl phosphate + H2O (R03457, EC 4.2.1.19). Catalysed by imidazoleglycerol-phosphate dehydratase: hisB (BMB171_C1245).
(7) 3-(Imidazol-4-yl)-2-oxopropyl phosphate => L-Histidinol phosphate. L-Histidinol phosphate + 2-Oxoglutarate <=> 3-(Imidazol-4-yl)-2-oxopropyl phosphate + L-Glutamate (R03243, EC 2.6.1.9). Catalysed by histidinol-phosphate aminotransferase: hisC1 (BMB171_C1351), hisC2 (BMB171_C2647).
(8) L-Histidinol phosphate => L-Histidinol. L-Histidinol phosphate + H2O <=> L-Histidinol + Orthophosphate (R03013, EC 3.1.3.15). Catalysed by histidinol-phosphatase (PHP family): BMB171_C1251.
(9) L-Histidinol => L-Histidinal. L-Histidinol + NAD+ <=> L-Histidinal + NADH + H+ (R03012, EC 1.1.1.23). Catalysed by histidinol dehydrogenase: hisD (BMB171_C1244).
(10) L-Histidinal => L-Histidine. L-Histidinal + H2O + NAD+ <=> L-Histidine + NADH + H+ (R01163, EC 1.1.1.23). Catalysed by histidinol dehydrogenase: hisD.

Isoleucine biosynthesis, pyruvate => 2-oxobutanoate (module M00535, partly present):
(1) Pyruvate => (R)-2-Methylmalate. Reaction R07399. No gene is listed for this step.
(2) (R)-2-Methylmalate => 2-Methylmaleate. (R)-2-Methylmalate <=> 2-Methylmaleate + H2O (R03896, EC 4.2.1.35). Catalysed by 3-isopropylmalate/(R)-2-methylmalate dehydratase large subunit: leuC (BMB171_C1240); 3-isopropylmalate/(R)-2-methylmalate dehydratase small subunit: leuD (BMB171_C1241).
(3) 2-Methylmaleate => D-erythro-3-Methylmalate. 2-Methylmaleate + H2O <=> D-erythro-3-Methylmalate (R03898, EC 4.2.1.35). Catalysed by 3-isopropylmalate/(R)-2-methylmalate dehydratase large subunit: leuC; 3-isopropylmalate/(R)-2-methylmalate dehydratase small subunit: leuD.
(4) D-erythro-3-Methylmalate => 2-Oxobutanoate. 2-Oxobutanoate + CO2 + NADH + H+ <=> D-erythro-3-Methylmalate + NAD+ (R00994, EC 1.1.1.85). Catalysed by 3-isopropylmalate dehydrogenase: leuB (BMB171_C1239).

Serine biosynthesis, glycerate-3P => serine (module M00020, partly present):
(1) 3-Phospho-D-glycerate <=> 3-Phosphonooxypyruvate. 3-Phospho-D-glycerate + NAD+ <=> 3-Phosphonooxypyruvate + NADH + H+ (R01513, EC 1.1.1.95). Catalysed by D-3-phosphoglycerate dehydrogenase / 2-oxoglutarate reductase: BMB171_C2919.
(2) 3-Phosphonooxypyruvate <=> O-Phospho-L-serine. O-Phospho-L-serine + 2-Oxoglutarate <=> 3-Phosphonooxypyruvate + L-Glutamate (R04173, EC 2.6.1.52). Catalysed by phosphoserine aminotransferase: serC (BMB171_C2920).
(3) O-Phospho-L-serine => L-Serine. Reaction R00582. No gene is listed for this step.

Formaldehyde assimilation, ribulose monophosphate pathway (module M00345, partly present):
(1) D-Ribulose 5-phosphate + Formaldehyde <=> D-arabino-Hex-3-ulose 6-phosphate. Reaction R05338. No gene is listed for this step.
(2) D-arabino-Hex-3-ulose 6-phosphate <=> D-Fructose 6-phosphate. Reaction R05339. No gene is listed for this step.
(3) D-Fructose 6-phosphate <=> D-Fructose 1,6-bisphosphate. ATP + D-Fructose 6-phosphate <=> ADP + D-Fructose 1,6-bisphosphate (R00756, EC 2.7.1.11). Catalysed by 6-phosphofructokinase 1: pfkA (BMB171_C4241).
(4) D-Fructose 1,6-bisphosphate <=> D-Glyceraldehyde 3-phosphate. D-Fructose 1,6-bisphosphate <=> Glycerone phosphate + D-Glyceraldehyde 3-phosphate (R01068, EC 4.1.2.13). Catalysed by fructose-bisphosphate aldolase, class II: fba2 (BMB171_C4931).

Further reactions:
* N-Acetyl-L-citrulline => L-Citrulline. N-Acetyl-L-citrulline + H2O <=> Acetate + L-Citrulline (R09107, EC 3.5.1.16). Catalysed by acetylornithine deacetylase: BMB171_C2026.
* 2,3,4,5-Tetrahydrodipicolinate => LL-2,6-Diaminoheptanedioate. LL-2,6-Diaminoheptanedioate + 2-Oxoglutarate <=> 2,3,4,5-Tetrahydrodipicolinate + L-Glutamate + H2O (R07613, EC 2.6.1.83). Catalysed by LL-diaminopimelate aminotransferase: BMB171_C2602.
* L-Threonine => 2-Oxobutanoate. L-Threonine <=> 2-Oxobutanoate + Ammonia (R00996, EC 4.3.1.19). Catalysed by threonine dehydratase: ilvA (BMB171_C1647), tdcB (BMB171_C2160).
* L-Arginine => L-Ornithine + Urea. L-Arginine + H2O <=> L-Ornithine + Urea (R00551, EC 3.5.3.1). Catalysed by arginase: rocF (BMB171_C0148).
* O-Phospho-L-homoserine => L-Threonine. O-Phospho-L-homoserine + H2O <=> L-Threonine + Orthophosphate (R01466, EC 4.2.3.1). Catalysed by threonine synthase: thrC (BMB171_C1753).
* Chorismate <=> Prephenate (R01715, EC 5.4.99.5). Catalysed by 3-deoxy-7-phosphoheptulonate synthase / chorismate mutase: BMB171_C2649, BMB171_C4315.
* Prephenate => Phenylpyruvate. Prephenate <=> Phenylpyruvate + H2O + CO2 (R01373, EC 4.2.1.51). Catalysed by prephenate dehydratase: pheA (BMB171_C4096).
* Phenylpyruvate => L-Phenylalanine. L-Phenylalanine + 2-Oxoglutarate <=> Phenylpyruvate + L-Glutamate (R00694, EC 2.6.1.1, 2.6.1.9). Catalysed by aspartate aminotransferase: aspB (BMB171_C1377); histidinol-phosphate aminotransferase: hisC1, hisC2.
* Prephenate => 3-(4-Hydroxyphenyl)pyruvate. Prephenate + NAD+ <=> 3-(4-Hydroxyphenyl)pyruvate + CO2 + NADH + H+ (R01728, EC 1.3.1.12). Catalysed by prephenate dehydrogenase: tyrA (BMB171_C2646).
* 3-(4-Hydroxyphenyl)pyruvate => L-Tyrosine. L-Tyrosine + 2-Oxoglutarate <=> 3-(4-Hydroxyphenyl)pyruvate + L-Glutamate (R00734, EC 2.6.1.1, 2.6.1.9). Catalysed by aspartate aminotransferase: aspB; histidinol-phosphate aminotransferase: hisC1, hisC2.
* L-Arogenate => L-Phenylalanine. L-Arogenate <=> L-Phenylalanine + H2O + CO2 (R00691, EC 4.2.1.51). Catalysed by prephenate dehydratase: pheA.
* D-Ribose 5-phosphate => 5-Phospho-alpha-D-ribose 1-diphosphate. ATP + D-Ribose 5-phosphate <=> AMP + 5-Phospho-alpha-D-ribose 1-diphosphate (R01049, EC 2.7.6.1). Catalysed by ribose-phosphate pyrophosphokinase: BMB171_C0045.
* Pyruvate => Oxaloacetate. ATP + Pyruvate + HCO3- <=> ADP + Orthophosphate + Oxaloacetate (R00344, EC 6.4.1.1). Catalysed by pyruvate carboxylase: pyc (BMB171_C3612).
* 3-Methyl-2-oxobutanoic acid => alpha-Isopropylmalate. alpha-Isopropylmalate + CoA <=> Acetyl-CoA + 3-Methyl-2-oxobutanoic acid + H2O (R01213, EC 2.3.3.13). Catalysed by 2-isopropylmalate synthase: leuA (BMB171_C1238).
* alpha-Isopropylmalate => (2R,3S)-3-Isopropylmalate. (2R,3S)-3-Isopropylmalate <=> alpha-Isopropylmalate (R10170, EC 4.2.1.33). Catalysed by 3-isopropylmalate/(R)-2-methylmalate dehydratase large subunit: leuC; 3-isopropylmalate/(R)-2-methylmalate dehydratase small subunit: leuD.
* (2R,3S)-3-Isopropylmalate => 4-Methyl-2-oxopentanoate. (2R,3S)-3-Isopropylmalate + NAD+ <=> 4-Methyl-2-oxopentanoate + CO2 + NADH + H+ (R10052, EC 1.1.1.85). Catalysed by 3-isopropylmalate dehydrogenase: leuB.
* L-Aspartate <=> Oxaloacetate. L-Aspartate + 2-Oxoglutarate <=> Oxaloacetate + L-Glutamate (R00355, EC 2.6.1.1). Catalysed by aspartate aminotransferase: aspB.
* L-Aspartate => L-Asparagine. ATP + L-Aspartate + Ammonia <=> AMP + Diphosphate + L-Asparagine (R00483, EC 6.3.1.1). Catalysed by aspartate--ammonia ligase: asnA (BMB171_C1613).
* L-Aspartate => L-Asparagine. ATP + L-Aspartate + L-Glutamine + H2O <=> AMP + Diphosphate + L-Asparagine + L-Glutamate (R00578, EC 6.3.5.4). Catalysed by asparagine synthase (glutamine-hydrolysing): asnO1 (BMB171_C1014), asnO2 (BMB171_C1564), asnO3 (BMB171_C1983).
* L-Glutamate => L-Glutamine. ATP + L-Glutamate + Ammonia <=> ADP + Orthophosphate + L-Glutamine (R00253, EC 6.3.1.2). Catalysed by glutamine synthetase: glnA (BMB171_C3378).
* L-Glutamine => L-Glutamate. 2 L-Glutamate + NADP+ <=> L-Glutamine + 2-Oxoglutarate + NADPH + H+ (R00114, EC 1.4.1.13). Catalysed by glutamate synthase (NADPH) large chain: BMB171_C0452.
* Glycine <=> L-Serine. 5,10-Methylenetetrahydrofolate + Glycine + H2O <=> Tetrahydrofolate + L-Serine (R00945, EC 2.1.2.1). Catalysed by glycine hydroxymethyltransferase: glyA (BMB171_C4913).
* L-Serine => Pyruvate. L-Serine <=> Pyruvate + Ammonia (R00220, EC 4.3.1.17, 4.3.1.19). Catalysed by L-serine dehydratase: sdaAA2 (BMB171_C3800), sdaAB2 (BMB171_C3801); threonine dehydratase: ilvA, tdcB.
* (S)-1-Pyrroline-5-carboxylate => L-Proline. L-Proline + NAD+ <=> (S)-1-Pyrroline-5-carboxylate + NADH + H+ (R01248, EC 1.5.1.2). Catalysed by pyrroline-5-carboxylate reductase: BMB171_C0181, proC1, proC3.
* O-Phospho-L-serine => L-Cysteine. O-Phospho-L-serine + Hydrogen sulfide <=> L-Cysteine + Orthophosphate (R07274, EC 2.5.1.47). Catalysed by cysteine synthase: cysK1, cysK2.
* L-Phenylalanine => L-Tyrosine. Tetrahydrobiopterin + L-Phenylalanine + Oxygen <=> Dihydrobiopterin + L-Tyrosine + H2O (R01795, EC 1.14.16.1). Catalysed by phenylalanine-4-hydroxylase: BMB171_C4020.
* L-Histidinol => L-Histidine. L-Histidinol + 2 NAD+ + H2O <=> L-Histidine + 2 NADH + 2 H+ (R01158, EC 1.1.1.23). Catalysed by histidinol dehydrogenase: hisD.
* L-Leucine <=> 4-Methyl-2-oxopentanoate. L-Leucine + 2-Oxoglutarate <=> 4-Methyl-2-oxopentanoate + L-Glutamate (R01090, EC 2.6.1.42). Catalysed by branched-chain amino acid aminotransferase: ilvE1, ilvE2.

Modules complete in this genome:
* Lysine biosynthesis, DAP aminotransferase pathway, aspartate => lysine (M00527)
* Valine/isoleucine biosynthesis, pyruvate => valine / 2-oxobutanoate => isoleucine (M00019)
* Cysteine biosynthesis, serine => cysteine (M00021)
* Shikimate pathway, phosphoenolpyruvate + erythrose-4P => chorismate (M00022)
* Tryptophan biosynthesis, chorismate => tryptophan (M00023)
* Ornithine biosynthesis, glutamate => ornithine (M00028)
* Citrate cycle, first carbon oxidation, oxaloacetate => 2-oxoglutarate (M00010)
* Glycolysis, core module involving three-carbon compounds (M00002)
* PRPP biosynthesis, ribose-5P => PRPP (M00005)
* Lysine biosynthesis, acetyl-DAP pathway, aspartate => lysine (M00525)
* Pentose phosphate pathway, non-oxidative phase, fructose-6P => ribose-5P (M00007)
* Proline biosynthesis, glutamate => proline (M00015)
* Methionine biosynthesis, aspartate => homoserine => methionine (M00017)
* Threonine biosynthesis, aspartate => homoserine => threonine (M00018)
* Isoleucine biosynthesis, threonine => 2-oxobutanoate => isoleucine (M00570)
* Leucine biosynthesis, 2-oxoisovalerate => 2-oxoisocaproate (M00432)
* Cysteine biosynthesis, methionine => cysteine (M00609)
* Arginine biosynthesis, ornithine => arginine (M00844)
